One subsystem of BU (cumbof/muODE), a genome-scale metabolic model of an organism or community that the file does not name: 5 reactions and 5 genes.

1. ATP:acetate phosphotransferase, EC 2.7.2.1
   ATP + Acetate <-> ADP + Acetylphosphate  (cytosol)
   Genes: CP102263_1_3050 or CP102263_1_496

2. ATP:propanoate phosphotransferase, EC 2.7.2.15, 2.7.2.1
   ATP + Propionate <-> ADP + Propionyl phosphate  (cytosol)
   Genes: CP102263_1_3050 or CP102263_1_496

3. 5-Formiminotetrahydrofolate ammonia-lyase (cyclizing), EC 4.3.1.4
   2 H+ + 5-Formiminotetrahydrofolate -> NH3 + 5-10-Methenyltetrahydrofolate  (cytosol)
   Genes: CP102263_1_1302

4. 5,10-Methenyltetrahydrofolate 5-hydrolase(decyclizing), EC 3.5.4.9
   H2O + 5-10-Methenyltetrahydrofolate <-> H+ + 10-Formyltetrahydrofolate  (cytosol)
   Genes: CP102263_1_3412

5. 10-Formyltetrahydrofolate amidohydrolase, EC 3.5.1.10
   H2O + 10-Formyltetrahydrofolate -> H+ + Formate + Tetrahydrofolate  (cytosol)
   Genes: CP102263_1_3351

Genes: CP102263_1_3050, CP102263_1_496, CP102263_1_3351, CP102263_1_3412, CP102263_1_1302

Subsystem: purine nucleobases degradation I (anaerobic)